Pathway: Biosynthesis of secondary metabolites - Ruegeria sp. YS9 (part 2 of 2)
KEGG pathway ruy01110
Organism: Ruegeria sp. YS9 (Prokaryotes > Bacteria > Alphaproteobacteria > Ruegeria)
Genes are placed on KEGG's reference pathway by orthology. The organism may not use every step.
Only part of this genome's gene assignments is listed here.

## Further reactions
* Phenylpyruvate <=> L-Phenylalanine. L-Phenylalanine + 2-Oxoglutarate <=> Phenylpyruvate + L-Glutamate (R00694, EC 2.6.1.1, 2.6.1.9). Catalysed by aspartate aminotransferase: NOR97_05845, NOR97_10050, NOR97_16805; aspartate aminotransferase: NOR97_15925; histidinol-phosphate aminotransferase: NOR97_03720, hisC, NOR97_19345.
* L-Glutamate + L-Cysteine => gamma-L-Glutamyl-L-cysteine. ATP + L-Glutamate + L-Cysteine <=> ADP + Orthophosphate + gamma-L-Glutamyl-L-cysteine (R00894, EC 6.3.2.2). Catalysed by glutamate---cysteine ligase: NOR97_00510.
* Acyl-carrier protein + Malonyl-CoA <=> Malonyl-[acyl-carrier protein]. Malonyl-CoA + Acyl-carrier protein <=> CoA + Malonyl-[acyl-carrier protein] (R01626, EC 2.3.1.39). Catalysed by [acyl-carrier-protein] S-malonyltransferase: fabD (NOR97_09535).
* Acetyl-CoA <=> Malonyl-CoA. ATP + Acetyl-CoA + HCO3- <=> ADP + Orthophosphate + Malonyl-CoA (R00742, EC 6.4.1.2). Catalysed by acetyl-CoA carboxylase, biotin carboxylase subunit: accC (NOR97_03955); acetyl-CoA carboxylase carboxyl transferase subunit alpha: NOR97_12605; acetyl-CoA carboxylase carboxyl transferase subunit beta: accD (NOR97_18855); acetyl-CoA carboxylase biotin carboxyl carrier protein: accB (NOR97_03960).
* Acetaldehyde <=> Acetate. Acetaldehyde + NAD+ + H2O <=> Acetate + NADH + H+ (R00710, EC 1.2.1.3). Catalysed by aldehyde dehydrogenase (NAD+): NOR97_14035, NOR97_14205, NOR97_14475.
* Acetate <=> Acetyl-CoA. ATP + Acetate + CoA <=> AMP + Diphosphate + Acetyl-CoA (R00235, EC 6.2.1.1). Catalysed by acetyl-CoA synthetase: acs (NOR97_06160), NOR97_10400, NOR97_19975.
* 3-Hydroxyhexadeca-4,6,8,10,12,14-hexaenoyl-[acp] <=> 1,3,5,7,9,11,13-Pentadecaheptaene. 3-Hydroxyhexadeca-4,6,8,10,12,14-hexaenoyl-[acp] <=> 1,3,5,7,9,11,13-Pentadecaheptaene + CO2 + Acyl-carrier protein (R11436). Catalysed by enediyne core biosynthesis thioesterase: NOR97_17070.
* Malonyl-CoA <=> Dodecanoyl-[acyl-carrier protein]. Malonyl-CoA + Acetyl-CoA <=> Dodecanoyl-[acyl-carrier protein] (R11671). Catalysed by [acyl-carrier-protein] S-malonyltransferase: fabD.
* L-Aspartate <=> Oxaloacetate. L-Aspartate + 2-Oxoglutarate <=> Oxaloacetate + L-Glutamate (R00355, EC 2.6.1.1). Catalysed by aspartate aminotransferase: NOR97_05845, NOR97_10050, NOR97_16805; aspartate aminotransferase: NOR97_15925.
* Oxaloacetate <=> Phosphoenolpyruvate. ATP + Oxaloacetate <=> ADP + Phosphoenolpyruvate + CO2 (R00341, EC 4.1.1.49). Catalysed by phosphoenolpyruvate carboxykinase (ATP): NOR97_02700.
* Pyruvate <=> Phosphoenolpyruvate. ATP + Pyruvate <=> ADP + Phosphoenolpyruvate (R00200, EC 2.7.1.40). Catalysed by pyruvate kinase: pyk (NOR97_02175).
* Pyruvate <=> Acetyl-CoA. Pyruvate + CoA + NAD+ <=> Acetyl-CoA + CO2 + NADH + H+ (R00209, EC 1.2.1.104). Catalysed by pyruvate dehydrogenase E1 component subunit alpha: pdhA (NOR97_09375); pyruvate dehydrogenase E1 component: NOR97_19445; dihydrolipoyl dehydrogenase: lpdA; pyruvate dehydrogenase E2 component (dihydrolipoyllysine-residue acetyltransferase): NOR97_09385.
* Sinapyl alcohol <=> Syringyl lignin (R03919, EC 1.11.1.21). Catalysed by catalase-peroxidase: katG (NOR97_19665).
* 3,4-Dihydroxy-L-phenylalanine <=> Dopamine. 3,4-Dihydroxy-L-phenylalanine <=> Dopamine + CO2 (R02080, EC 4.1.1.28). Catalysed by aromatic-L-amino-acid/L-tryptophan decarboxylase: NOR97_19530.
* L-Tyrosine <=> 3-(4-Hydroxyphenyl)pyruvate. L-Tyrosine + 2-Oxoglutarate <=> 3-(4-Hydroxyphenyl)pyruvate + L-Glutamate (R00734, EC 2.6.1.1, 2.6.1.9). Catalysed by aspartate aminotransferase: NOR97_05845, NOR97_10050, NOR97_16805; aspartate aminotransferase: NOR97_15925; histidinol-phosphate aminotransferase: NOR97_03720, hisC, NOR97_19345.
* L-Tyrosine <=> Tyramine. L-Tyrosine <=> Tyramine + CO2 (R00736, EC 4.1.1.28). Catalysed by aromatic-L-amino-acid/L-tryptophan decarboxylase: NOR97_19530.
* Coniferyl alcohol <=> Guaiacyl lignin (R02596, EC 1.11.1.21). Catalysed by catalase-peroxidase: katG.
* 4-Coumaryl alcohol <=> p-Hydroxyphenyl lignin (R04007, EC 1.11.1.21). Catalysed by catalase-peroxidase: katG.
* Dimethylallyl diphosphate <=> tRNA containing 6-isopentenyladenosine. Dimethylallyl diphosphate + tRNA adenine <=> Diphosphate + tRNA containing 6-isopentenyladenosine (R01122, EC 2.5.1.75). Catalysed by tRNA dimethylallyltransferase: miaA (NOR97_06440).
* Dimethylallyl diphosphate <=> 1-Hydroxy-2-methyl-2-butenyl 4-diphosphate. Dimethylallyl diphosphate + 2 Oxidized ferredoxin + H2O <=> 1-Hydroxy-2-methyl-2-butenyl 4-diphosphate + 2 Reduced ferredoxin + 2 H+ (R08210, EC 1.17.7.4). Catalysed by 4-hydroxy-3-methylbut-2-en-1-yl diphosphate reductase: ispH.
* 2-Oxoglutarate <=> Succinyl-CoA. 2-Oxoglutarate + CoA + NAD+ <=> Succinyl-CoA + CO2 + NADH + H+ (R08549, EC 1.2.1.105). Catalysed by dihydrolipoyl dehydrogenase: lpdA; 2-oxoglutarate dehydrogenase E2 component (dihydrolipoamide succinyltransferase): odhB (NOR97_00960).
* L-Glutamate <=> 2-Oxoglutarate. 2 L-Glutamate + NADP+ <=> L-Glutamine + 2-Oxoglutarate + NADPH + H+ (R00114, EC 1.4.1.13). Catalysed by glutamate synthase (NADPH) large chain: gltB (NOR97_15130); glutamate synthase (NADPH) small chain: NOR97_15140.
* L-Glutamate <=> L-Glutamyl 5-phosphate. ATP + L-Glutamate <=> ADP + L-Glutamyl 5-phosphate (R00239, EC 2.7.2.11). Catalysed by glutamate 5-kinase: proB (NOR97_07470).
* L-Glutamate <=> N-Acetyl-L-glutamate. Acetyl-CoA + L-Glutamate <=> CoA + N-Acetyl-L-glutamate (R00259, EC 2.3.1.1). Catalysed by glutamate N-acetyltransferase / amino-acid N-acetyltransferase: argJ (NOR97_15690).
* N-Acetyl-L-glutamate <=> N-Acetyl-L-glutamate 5-phosphate. ATP + N-Acetyl-L-glutamate <=> ADP + N-Acetyl-L-glutamate 5-phosphate (R02649, EC 2.7.2.8). Catalysed by acetylglutamate kinase: argB (NOR97_01500).
* Uroporphyrinogen I <=> Coproporphyrinogen I. Uroporphyrinogen I <=> Coproporphyrinogen I + 4 CO2 (R04972, EC 4.1.1.37). Catalysed by uroporphyrinogen decarboxylase: hemE.
* Heme <=> Heme O. Heme + H2O + trans,trans-Farnesyl diphosphate <=> Heme O + Diphosphate (R07411, EC 2.5.1.141). Catalysed by heme o synthase: cyoE (NOR97_03565).
* 3-Phospho-D-glycerate <=> 3-Phospho-D-glyceroyl phosphate. ATP + 3-Phospho-D-glycerate <=> ADP + 3-Phospho-D-glyceroyl phosphate (R01512, EC 2.7.2.3). Catalysed by phosphoglycerate kinase: NOR97_09360.
* 3-Phospho-D-glycerate <=> 3-Phosphonooxypyruvate. 3-Phospho-D-glycerate + NAD+ <=> 3-Phosphonooxypyruvate + NADH + H+ (R01513, EC 1.1.1.95). Catalysed by D-3-phosphoglycerate dehydrogenase / 2-oxoglutarate reductase: serA (NOR97_13915).
* L-Serine <=> Pyruvate. L-Serine <=> Pyruvate + Ammonia (R00220, EC 4.3.1.17, 4.3.1.19). Catalysed by L-serine dehydratase: NOR97_05435; threonine dehydratase: NOR97_03005, NOR97_13825, ilvA (NOR97_15495), NOR97_19995.
* L-Serine <=> O-Phospho-L-serine. O-Phospho-L-serine + H2O <=> L-Serine + Orthophosphate (R00582, EC 3.1.3.3). Catalysed by phosphoserine phosphatase: serB (NOR97_13905).
* O-Phospho-L-serine <=> 3-Phosphonooxypyruvate. O-Phospho-L-serine + 2-Oxoglutarate <=> 3-Phosphonooxypyruvate + L-Glutamate (R04173, EC 2.6.1.52). Catalysed by phosphoserine aminotransferase: NOR97_13920.
* L-Cystathionine <=> L-Cysteine. L-Cystathionine + H2O <=> L-Cysteine + Ammonia + 2-Oxobutanoate (R01001, EC 4.4.1.1). Catalysed by cystathionine gamma-lyase: NOR97_13835.
* 2-(2'-Methylthio)ethylmalic acid <=> 3-(2'-Methylthio)ethylmalic acid (R08620, EC 4.2.1.170). Catalysed by 3-isopropylmalate/(R)-2-methylmalate dehydratase large subunit: leuC.
* D-Glycerate <=> 2-Phospho-D-glycerate. D-Glycerate + ATP <=> 2-Phospho-D-glycerate + ADP (R08572, EC 2.7.1.165). Catalysed by glycerate 2-kinase: NOR97_11355.
* 2-Phospho-D-glycerate <=> Phosphoenolpyruvate. 2-Phospho-D-glycerate <=> Phosphoenolpyruvate + H2O (R00658, EC 4.2.1.11). Catalysed by enolase 1/2/3: eno (NOR97_08880).
* 2-Phospho-D-glycerate <=> 3-Phospho-D-glycerate (R01518, EC 5.4.2.12). Catalysed by 2,3-bisphosphoglycerate-independent phosphoglycerate mutase: gpmI (NOR97_18895).
* Ammonia <=> L-Glutamine. L-Glutamine + H2O <=> L-Glutamate + Ammonia (R00256, EC 3.5.1.2, 6.3.5.5). Catalysed by carbamoyl-phosphate synthase large subunit: carB; carbamoyl-phosphate synthase small subunit: carA; phosphoribosylformylglycinamidine synthase subunit PurQ / glutaminase: purQ (NOR97_07080).
* L-Proline <=> (S)-1-Pyrroline-5-carboxylate. L-Proline + Quinone <=> (S)-1-Pyrroline-5-carboxylate + Hydroquinone (R01253, EC 1.5.5.2). Catalysed by RHH-type transcriptional regulator, proline utilization regulon repressor / proline dehydrogenase / delta 1-pyrroline-5-carboxylate dehydrogenase: putA (NOR97_12010).
* ATP + Glycerol <=> ADP + sn-Glycerol 3-phosphate (R00847, EC 2.7.1.30). Catalysed by glycerol kinase: glpK (NOR97_14515).
* Links D-Glyceraldehyde and D-Glycerate. D-Glyceraldehyde + NAD+ + H2O <=> D-Glycerate + NADH + H+ (R01752, EC 1.2.1.3). Catalysed by aldehyde dehydrogenase (NAD+): NOR97_14035, NOR97_14205, NOR97_14475.
* ADP <=> ATP. ATP + NDP <=> ADP + Nucleoside triphosphate (R00331, EC 2.7.4.6). Catalysed by nucleoside-diphosphate kinase: ndk (NOR97_06310).
* N-Acetyl-L-glutamate 5-semialdehyde <=> N-Acetyl-L-glutamate 5-phosphate. N-Acetyl-L-glutamate 5-semialdehyde + Orthophosphate + NADP+ <=> N-Acetyl-L-glutamate 5-phosphate + NADPH + H+ (R03443, EC 1.2.1.38). Catalysed by N-acetyl-gamma-glutamyl-phosphate reductase: argC (NOR97_07015).
* sn-Glycerol 3-phosphate <=> Glycerone phosphate. sn-Glycerol 3-phosphate + FAD <=> Glycerone phosphate + FADH2 (R00848, EC 1.1.5.3). Catalysed by glycerol-3-phosphate dehydrogenase: glpD (NOR97_06235).
* sn-Glycerol 3-phosphate <=> 1-Acyl-sn-glycerol 3-phosphate. Acyl phosphate + sn-Glycerol 3-phosphate <=> 1-Acyl-sn-glycerol 3-phosphate + Orthophosphate (R12241, EC 2.3.1.275). Catalysed by acyl phosphate:glycerol-3-phosphate acyltransferase: plsY (NOR97_00615).
* D-Ribulose 5-phosphate <=> D-Xylulose 5-phosphate (R01529, EC 5.1.3.1). Catalysed by ribulose-phosphate 3-epimerase: rpe (NOR97_02805).
* 2-Polyprenyl-6-methoxyphenol <=> 2-Polyprenyl-6-methoxy-1,4-benzoquinone. 2-Polyprenyl-6-methoxyphenol + Oxygen <=> 2-Polyprenyl-6-methoxy-1,4-benzoquinone + H2O (R08773, EC 1.14.13.-). Catalysed by 2-octaprenyl-6-methoxyphenol hydroxylase: NOR97_05660.
* 2-Polyprenyl-6-methoxy-1,4-benzoquinone <=> 2-Polyprenyl-3-methyl-6-methoxy-1,4-benzoquinone. 2-Polyprenyl-6-methoxy-1,4-benzoquinone + S-Adenosyl-L-methionine <=> 2-Polyprenyl-3-methyl-6-methoxy-1,4-benzoquinone + S-Adenosyl-L-homocysteine (R08774). Catalysed by demethylmenaquinone methyltransferase / 2-methoxy-6-polyprenyl-1,4-benzoquinol methylase: ubiE.
* D-Fructose 1,6-bisphosphate <=> Glycerone phosphate + D-Glyceraldehyde 3-phosphate (R01068, EC 4.1.2.13). Catalysed by fructose-bisphosphate aldolase, class I: NOR97_07120; fructose-bisphosphate aldolase, class II: NOR97_01880.
* D-Glyceraldehyde 3-phosphate <=> Glycerone phosphate (R01015, EC 5.3.1.1). Catalysed by triosephosphate isomerase (TIM): tpiA (NOR97_06800).
* D-Glyceraldehyde 3-phosphate <=> 3-Phospho-D-glyceroyl phosphate. D-Glyceraldehyde 3-phosphate + Orthophosphate + NAD+ <=> 3-Phospho-D-glyceroyl phosphate + NADH + H+ (R01061, EC 1.2.1.12). Catalysed by glyceraldehyde 3-phosphate dehydrogenase (phosphorylating): NOR97_03225, gap (NOR97_06935), gap (NOR97_06945).
* D-Glyceraldehyde 3-phosphate + D-Fructose 6-phosphate <=> D-Erythrose 4-phosphate + D-Xylulose 5-phosphate. D-Fructose 6-phosphate + D-Glyceraldehyde 3-phosphate <=> D-Erythrose 4-phosphate + D-Xylulose 5-phosphate (R01067, EC 2.2.1.1). Catalysed by transketolase: tkt (NOR97_06955).
* D-Glyceraldehyde 3-phosphate + Sedoheptulose 7-phosphate <=> D-Xylulose 5-phosphate + D-Ribose 5-phosphate. Sedoheptulose 7-phosphate + D-Glyceraldehyde 3-phosphate <=> D-Ribose 5-phosphate + D-Xylulose 5-phosphate (R01641, EC 2.2.1.1). Catalysed by transketolase: tkt.
* D-Ribose 5-phosphate <=> 5-Phospho-alpha-D-ribose 1-diphosphate. ATP + D-Ribose 5-phosphate <=> AMP + 5-Phospho-alpha-D-ribose 1-diphosphate (R01049, EC 2.7.6.1). Catalysed by ribose-phosphate pyrophosphokinase: NOR97_04780, NOR97_12420.
* D-Ribose 5-phosphate <=> D-Ribulose 5-phosphate (R01056, EC 5.3.1.6). Catalysed by ribose 5-phosphate isomerase A: rpiA (NOR97_05445); ribose 5-phosphate isomerase B: rpiB (NOR97_12425).
* D-Glyceraldehyde 3-phosphate + Sedoheptulose 7-phosphate <=> D-Erythrose 4-phosphate + D-Fructose 6-phosphate. Sedoheptulose 7-phosphate + D-Glyceraldehyde 3-phosphate <=> D-Erythrose 4-phosphate + D-Fructose 6-phosphate (R08575, EC 2.2.1.2). Catalysed by transaldolase: fsa (NOR97_03330).
* D-Fructose 6-phosphate <=> D-Fructose 1,6-bisphosphate. D-Fructose 1,6-bisphosphate + H2O <=> D-Fructose 6-phosphate + Orthophosphate (R00762, EC 3.1.3.11). Catalysed by fructose-1,6-bisphosphatase II / sedoheptulose-1,7-bisphosphatase: glpX (NOR97_05170).
* 2-Oxoadipate <=> Glutaryl-CoA. 2-Oxoadipate + CoA + NAD+ <=> Glutaryl-CoA + CO2 + NADH + H+ (R01933, EC 1.2.1.-). Catalysed by dihydrolipoyl dehydrogenase: lpdA; 2-oxoglutarate dehydrogenase E2 component (dihydrolipoamide succinyltransferase): odhB.
* Glutaryl-CoA <=> Crotonoyl-CoA. Glutaryl-CoA + Electron-transferring flavoprotein <=> Crotonoyl-CoA + Reduced electron-transferring flavoprotein + CO2 (R02488, EC 1.3.8.6). Catalysed by glutaryl-CoA dehydrogenase: NOR97_16800.
* Indole <=> L-Tryptophan. L-Serine + Indole <=> L-Tryptophan + H2O (R00674, EC 4.2.1.20). Catalysed by tryptophan synthase alpha chain: trpA; tryptophan synthase beta chain: trpB.
* L-Arginine <=> Urea + L-Ornithine. L-Arginine + H2O <=> L-Ornithine + Urea (R00551, EC 3.5.3.1). Catalysed by arginase: rocF (NOR97_06190).
* L-Arginine <=> Agmatine. L-Arginine <=> Agmatine + CO2 (R00566, EC 4.1.1.19). Catalysed by arginine decarboxylase: speA (NOR97_11790).
* Agmatine <=> Putrescine. Agmatine + H2O <=> Putrescine + Urea (R01157, EC 3.5.3.11). Catalysed by agmatinase: speB (NOR97_02545), speB (NOR97_06560), speB (NOR97_08850).
* N1-[(S)-3-amino-3-carboxypropyl]agmatine <=> N1-(3-Aminopropyl)agmatine. N1-[(S)-3-amino-3-carboxypropyl]agmatine <=> N1-(3-Aminopropyl)agmatine + CO2 (R13284, EC 4.1.1.127). Catalysed by carboxyaminopropylagmatine decarboxylase: nspC (NOR97_11800).
* N1-(3-Aminopropyl)agmatine <=> Spermidine. N1-(3-Aminopropyl)agmatine + H2O <=> Spermidine + Urea (R10347, EC 3.5.3.24). Catalysed by N1-aminopropylagmatine ureohydrolase: speB (NOR97_11805).
* Isocitrate <=> Oxalosuccinate. Isocitrate + NADP+ <=> Oxalosuccinate + NADPH + H+ (R01899, EC 1.1.1.42). Catalysed by isocitrate dehydrogenase: NOR97_18505.
* Oxalosuccinate <=> 2-Oxoglutarate. Oxalosuccinate <=> 2-Oxoglutarate + CO2 (R00268, EC 1.1.1.42). Catalysed by isocitrate dehydrogenase: NOR97_18505.
* (S)-Malate <=> Fumarate. (S)-Malate <=> Fumarate + H2O (R01082, EC 4.2.1.2). Catalysed by fumarate hydratase, class II: fumC (NOR97_07140).
* D-Glucose 1-phosphate <=> alpha-D-Glucose 6-phosphate (R00959, EC 5.4.2.2). Catalysed by phosphomannomutase / phosphoglucomutase: NOR97_12075.
* alpha-D-Glucose 6-phosphate <=> beta-D-Glucose 6-phosphate (R02739, EC 5.3.1.9). Catalysed by glucose-6-phosphate isomerase: pgi (NOR97_08310).
* beta-D-Glucose 6-phosphate <=> D-Glucono-1,5-lactone 6-phosphate. beta-D-Glucose 6-phosphate + NADP+ <=> D-Glucono-1,5-lactone 6-phosphate + NADPH + H+ (R02736, EC 1.1.1.363, 1.1.1.49). Catalysed by glucose-6-phosphate 1-dehydrogenase: zwf (NOR97_03700), zwf (NOR97_08320).
* D-Glucono-1,5-lactone 6-phosphate <=> 6-Phospho-D-gluconate. D-Glucono-1,5-lactone 6-phosphate + H2O <=> 6-Phospho-D-gluconate (R02035, EC 3.1.1.31). Catalysed by 6-phosphogluconolactonase: pgl (NOR97_08315).
* beta-D-Glucose 6-phosphate <=> D-Glucono-1,5-lactone 6-phosphate. beta-D-Glucose 6-phosphate + NAD+ <=> D-Glucono-1,5-lactone 6-phosphate + NADH + H+ (R10907, EC 1.1.1.363). Catalysed by glucose-6-phosphate 1-dehydrogenase: zwf.
* alpha-D-Glucose 6-phosphate <=> beta-D-Fructose 6-phosphate (R02740, EC 5.3.1.9). Catalysed by glucose-6-phosphate isomerase: pgi.
* alpha-D-Glucose 6-phosphate <=> D-Fructose 6-phosphate (R13199, EC 5.3.1.9). Catalysed by glucose-6-phosphate isomerase: pgi.
* D-Glucose 1-phosphate <=> D-Glucose 6-phosphate (R08639, EC 5.4.2.2). Catalysed by phosphomannomutase / phosphoglucomutase: NOR97_12075.
* D-Glucose 6-phosphate <=> D-Fructose 6-phosphate (R00771, EC 5.3.1.9). Catalysed by glucose-6-phosphate isomerase: pgi.
* myo-Inositol <=> 2,4,6/3,5-Pentahydroxycyclohexanone. myo-Inositol + NAD+ <=> 2,4,6/3,5-Pentahydroxycyclohexanone + NADH + H+ (R01183, EC 1.1.1.18). Catalysed by myo-inositol 2-dehydrogenase / D-chiro-inositol 1-dehydrogenase: iolG (NOR97_01830).
* L-Homoserine <=> O-Succinyl-L-homoserine. Succinyl-CoA + L-Homoserine <=> CoA + O-Succinyl-L-homoserine (R01777, EC 2.3.1.46). Catalysed by homoserine O-succinyltransferase/O-acetyltransferase: metA (NOR97_06590).
* Succinate <=> Succinyl-CoA. ATP + Succinate + CoA <=> ADP + Orthophosphate + Succinyl-CoA (R00405, EC 6.2.1.5). Catalysed by succinyl-CoA synthetase alpha subunit: sucD (NOR97_00980); succinyl-CoA synthetase beta subunit: sucC (NOR97_00990).
* Succinate <=> Fumarate. Quinone + Succinate <=> Hydroquinone + Fumarate (R02164, EC 1.3.5.1). Catalysed by succinate dehydrogenase flavoprotein subunit: sdhA (NOR97_01045); succinate dehydrogenase iron-sulfur subunit: NOR97_01060; succinate dehydrogenase cytochrome b subunit: sdhC (NOR97_01035); succinate dehydrogenase membrane anchor subunit: sdhD (NOR97_01040).
* L-Threonine <=> Glycine. L-Threonine <=> Glycine + Acetaldehyde (R00751, EC 4.1.2.48). Catalysed by threonine aldolase: NOR97_12405.
* L-Threonine <=> 2-Oxobutanoate. L-Threonine <=> 2-Oxobutanoate + Ammonia (R00996, EC 4.3.1.19). Catalysed by threonine dehydratase: NOR97_03005, NOR97_13825, ilvA, NOR97_19995.
* Fe-coproporphyrin III <=> Coproporphyrin III. Fe-coproporphyrin III + 2 H+ <=> Coproporphyrin III + Fe2+ (R11329, EC 4.99.1.9). Catalysed by protoporphyrin/coproporphyrin ferrochelatase: hemH.
* Aminofructose 6-phosphate <=> Iminoerythrose 4-phosphate. Aminofructose 6-phosphate + D-Ribose 5-phosphate <=> Iminoerythrose 4-phosphate + Sedoheptulose 7-phosphate (R06590, EC 2.2.1.1). Catalysed by transketolase: tkt.
* AMP <=> ADP. ATP + AMP <=> 2 ADP (R00127, EC 2.7.4.3). Catalysed by adenylate kinase: NOR97_01415, NOR97_06155.
* IMP <=> 1-(5'-Phosphoribosyl)-5-formamido-4-imidazolecarboxamide. IMP + H2O <=> 1-(5'-Phosphoribosyl)-5-formamido-4-imidazolecarboxamide (R01127, EC 3.5.4.10). Catalysed by phosphoribosylaminoimidazolecarboxamide formyltransferase / IMP cyclohydrolase: purH (NOR97_14065).
* IMP <=> Xanthosine 5'-phosphate. IMP + NAD+ + H2O <=> Xanthosine 5'-phosphate + NADH + H+ (R01130, EC 1.1.1.205). Catalysed by IMP dehydrogenase: guaB (NOR97_07820).
* Xanthosine 5'-phosphate <=> Xanthine. Xanthosine 5'-phosphate + Diphosphate <=> Xanthine + 5-Phospho-alpha-D-ribose 1-diphosphate (R02142, EC 2.4.2.22, 2.4.2.8). Catalysed by hypoxanthine phosphoribosyltransferase: hpt (NOR97_06660); xanthine phosphoribosyltransferase: gpt (NOR97_08160).
* Xanthosine 5'-phosphate <=> Xanthosine. Xanthosine 5'-phosphate + H2O <=> Xanthosine + Orthophosphate (R02719, EC 3.1.3.5). Catalysed by 5'/3'-nucleotidase: surE (NOR97_08680); 5'-nucleotidase / UDP-sugar diphosphatase: NOR97_04335.
* Xanthosine <=> Xanthine. Xanthosine + Orthophosphate <=> Xanthine + alpha-D-Ribose 1-phosphate (R02297, EC 2.4.2.1). Catalysed by purine-nucleoside phosphorylase: deoD (NOR97_01080).
* Sulfate <=> Adenylyl sulfate. ATP + Sulfate <=> Diphosphate + Adenylyl sulfate (R00529, EC 2.7.7.4). Catalysed by sulfate adenylyltransferase: NOR97_12290.
* L-Asparagine <=> L-Aspartate. ATP + L-Aspartate + L-Glutamine + H2O <=> AMP + Diphosphate + L-Asparagine + L-Glutamate (R00578, EC 6.3.5.4). Catalysed by asparagine synthase (glutamine-hydrolysing): asnB (NOR97_20450).
* N-Acetylornithine <=> L-Ornithine. N-Acetylornithine + H2O <=> Acetate + L-Ornithine (R00669, EC 3.5.1.16). Catalysed by acetylornithine deacetylase: argE (NOR97_10475).
* Ethanol <=> Acetaldehyde. Ethanol + NAD+ <=> Acetaldehyde + NADH + H+ (R00754, EC 1.1.1.1). Catalysed by S-(hydroxymethyl)glutathione dehydrogenase / alcohol dehydrogenase: NOR97_02985, NOR97_14685, NOR97_16495; alcohol dehydrogenase, propanol-preferring: NOR97_12700.
* 5-Phosphoribosylamine <=> 5-Phospho-alpha-D-ribose 1-diphosphate. 5-Phosphoribosylamine + Diphosphate + L-Glutamate <=> L-Glutamine + 5-Phospho-alpha-D-ribose 1-diphosphate + H2O (R01072, EC 2.4.2.14). Catalysed by amidophosphoribosyltransferase: purF (NOR97_08625).
* Butanoyl-CoA <=> Crotonoyl-CoA. Butanoyl-CoA + FAD <=> FADH2 + Crotonoyl-CoA (R01175, EC 1.3.8.7). Catalysed by acyl-CoA dehydrogenase: NOR97_11885, NOR97_17275, NOR97_17685.
* Apo-[acyl-carrier protein] <=> Acyl-carrier protein. CoA + Apo-[acyl-carrier protein] <=> Adenosine 3',5'-bisphosphate + Acyl-carrier protein (R01625, EC 2.7.8.7). Catalysed by holo-[acyl-carrier protein] synthase: acpS (NOR97_02615).
* (S)-3-Hydroxybutanoyl-CoA <=> Acetoacetyl-CoA. (S)-3-Hydroxybutanoyl-CoA + NAD+ <=> Acetoacetyl-CoA + NADH + H+ (R01975, EC 1.1.1.35). Catalysed by 3-hydroxyacyl-CoA dehydrogenase / enoyl-CoA hydratase / 3-hydroxybutyryl-CoA epimerase: NOR97_04260.
* (S)-3-Hydroxybutanoyl-CoA <=> Crotonoyl-CoA. (S)-3-Hydroxybutanoyl-CoA <=> Crotonoyl-CoA + H2O (R03026, EC 4.2.1.17). Catalysed by 3-hydroxyacyl-CoA dehydrogenase / enoyl-CoA hydratase / 3-hydroxybutyryl-CoA epimerase: NOR97_04260.
* (S)-2-Methylbutanoyl-CoA <=> 2-Methylbut-2-enoyl-CoA. (S)-2-Methylbutanoyl-CoA + Acceptor <=> 2-Methylbut-2-enoyl-CoA + Reduced acceptor (R03172, EC 1.3.8.7). Catalysed by acyl-CoA dehydrogenase: NOR97_11885, NOR97_17275, NOR97_17685.
* 5-Phosphoribosylamine <=> 5'-Phosphoribosylglycinamide. ATP + 5-Phosphoribosylamine + Glycine <=> ADP + Orthophosphate + 5'-Phosphoribosylglycinamide (R04144, EC 6.3.4.13). Catalysed by phosphoribosylamine---glycine ligase: purD (NOR97_05515).
* 5'-Phosphoribosylglycinamide <=> 5'-Phosphoribosyl-N-formylglycinamide. 10-Formyltetrahydrofolate + 5'-Phosphoribosylglycinamide <=> Tetrahydrofolate + 5'-Phosphoribosyl-N-formylglycinamide (R04325, EC 2.1.2.2). Catalysed by phosphoribosylglycinamide formyltransferase 1: purN (NOR97_08265).
* 5'-Phosphoribosyl-N-formylglycinamide <=> 2-(Formamido)-N1-(5'-phosphoribosyl)acetamidine. ATP + 5'-Phosphoribosyl-N-formylglycinamide + L-Glutamine + H2O <=> ADP + Orthophosphate + 2-(Formamido)-N1-(5'-phosphoribosyl)acetamidine + L-Glutamate (R04463, EC 6.3.5.3). Catalysed by phosphoribosylformylglycinamidine synthase subunit PurS: purS (NOR97_07070); phosphoribosylformylglycinamidine synthase subunit PurQ / glutaminase: purQ; phosphoribosylformylglycinamidine synthase subunit PurL: purL (NOR97_06985).
* 2-(Formamido)-N1-(5'-phosphoribosyl)acetamidine <=> Aminoimidazole ribotide. ATP + 2-(Formamido)-N1-(5'-phosphoribosyl)acetamidine <=> ADP + Orthophosphate + Aminoimidazole ribotide (R04208, EC 6.3.3.1). Catalysed by phosphoribosylformylglycinamidine cyclo-ligase: purM (NOR97_08270).
* Aminoimidazole ribotide <=> 5-Carboxyamino-1-(5-phospho-D-ribosyl)imidazole. ATP + Aminoimidazole ribotide + HCO3- <=> ADP + Orthophosphate + 5-Carboxyamino-1-(5-phospho-D-ribosyl)imidazole (R07404, EC 6.3.4.18). Catalysed by 5-(carboxyamino)imidazole ribonucleotide synthase: NOR97_12325.
* 5-Carboxyamino-1-(5-phospho-D-ribosyl)imidazole <=> 1-(5-Phospho-D-ribosyl)-5-amino-4-imidazolecarboxylate (R07405, EC 5.4.99.18). Catalysed by 5-(carboxyamino)imidazole ribonucleotide mutase: purE (NOR97_12315).
* 1-(5-Phospho-D-ribosyl)-5-amino-4-imidazolecarboxylate <=> 1-(5'-Phosphoribosyl)-5-amino-4-(N-succinocarboxamide)-imidazole. ATP + 1-(5-Phospho-D-ribosyl)-5-amino-4-imidazolecarboxylate + L-Aspartate <=> ADP + Orthophosphate + 1-(5'-Phosphoribosyl)-5-amino-4-(N-succinocarboxamide)-imidazole (R04591, EC 6.3.2.6). Catalysed by phosphoribosylaminoimidazole-succinocarboxamide synthase: NOR97_07060.
* 1-(5'-Phosphoribosyl)-5-amino-4-(N-succinocarboxamide)-imidazole <=> 1-(5'-Phosphoribosyl)-5-amino-4-imidazolecarboxamide. 1-(5'-Phosphoribosyl)-5-amino-4-(N-succinocarboxamide)-imidazole <=> Fumarate + 1-(5'-Phosphoribosyl)-5-amino-4-imidazolecarboxamide (R04559, EC 4.3.2.2). Catalysed by adenylosuccinate lyase: purB (NOR97_09655).
* 1-(5'-Phosphoribosyl)-5-amino-4-imidazolecarboxamide <=> 1-(5'-Phosphoribosyl)-5-formamido-4-imidazolecarboxamide. 10-Formyltetrahydrofolate + 1-(5'-Phosphoribosyl)-5-amino-4-imidazolecarboxamide <=> Tetrahydrofolate + 1-(5'-Phosphoribosyl)-5-formamido-4-imidazolecarboxamide (R04560, EC 2.1.2.3). Catalysed by phosphoribosylaminoimidazolecarboxamide formyltransferase / IMP cyclohydrolase: purH.
* (2S,3S)-3-Hydroxy-2-methylbutanoyl-CoA <=> 2-Methylacetoacetyl-CoA. (2S,3S)-3-Hydroxy-2-methylbutanoyl-CoA + NAD+ <=> 2-Methylacetoacetyl-CoA + NADH + H+ (R04203, EC 1.1.1.35). Catalysed by 3-hydroxyacyl-CoA dehydrogenase / enoyl-CoA hydratase / 3-hydroxybutyryl-CoA epimerase: NOR97_04260.
* (2S,3S)-3-Hydroxy-2-methylbutanoyl-CoA <=> 2-Methylbut-2-enoyl-CoA. (2S,3S)-3-Hydroxy-2-methylbutanoyl-CoA <=> 2-Methylbut-2-enoyl-CoA + H2O (R04204, EC 4.2.1.17). Catalysed by 3-hydroxyacyl-CoA dehydrogenase / enoyl-CoA hydratase / 3-hydroxybutyryl-CoA epimerase: NOR97_04260.
* 2-Octaprenyl-6-methoxy-1,4-benzoquinone <=> 2-Octaprenyl-3-methyl-6-methoxy-1,4-benzoquinone. 2-Octaprenyl-6-methoxy-1,4-benzoquinone + S-Adenosyl-L-methionine <=> 2-Octaprenyl-3-methyl-6-methoxy-1,4-benzoquinone + S-Adenosyl-L-homocysteine (R04990). Catalysed by demethylmenaquinone methyltransferase / 2-methoxy-6-polyprenyl-1,4-benzoquinol methylase: ubiE.
* 2-Octaprenyl-3-methyl-5-hydroxy-6-methoxy-1,4-benzoquinone <=> Ubiquinone-8. 2-Octaprenyl-3-methyl-5-hydroxy-6-methoxy-1,4-benzoquinone + S-Adenosyl-L-methionine <=> Ubiquinone-8 + S-Adenosyl-L-homocysteine (R05614, EC 2.1.1.64). Catalysed by 2-polyprenyl-6-hydroxyphenyl methylase / 3-demethylubiquinone-9 3-methyltransferase: ubiG.
* (S)-3-Methyl-2-oxopentanoic acid + Enzyme N6-(lipoyl)lysine <=> [Dihydrolipoyllysine-residue (2-methylpropanoyl)transferase] S-(2-methylbutanoyl)dihydrolipoyllysine + CO2 (R04225, EC 1.2.4.4). Catalysed by 2-oxoisovalerate dehydrogenase E1 component: NOR97_16795.
* Enzyme N6-(dihydrolipoyl)lysine + NAD+ <=> Enzyme N6-(lipoyl)lysine + NADH + H+ (R07618, EC 1.8.1.4). Catalysed by dihydrolipoyl dehydrogenase: lpdA.

## Other genes on the map
* NOR97_05600: pyruvate, orthophosphate dikinase [K01006; EC 2.7.9.1]
* plsX (NOR97_08990): phosphate acyltransferase [K03621; EC 2.3.1.274]
* NOR97_17050: enediyne biosynthesis protein E3 [K21161]

## Modules complete in this genome
* Valine/isoleucine biosynthesis, pyruvate => valine / 2-oxobutanoate => isoleucine (M00019)
* Cysteine biosynthesis, serine => cysteine (M00021)
* Shikimate pathway, phosphoenolpyruvate + erythrose-4P => chorismate (M00022)
* Tryptophan biosynthesis, chorismate => tryptophan (M00023)
* C5 isoprenoid biosynthesis, non-mevalonate pathway (M00096)
* Leucine biosynthesis, 2-oxoisovalerate => 2-oxoisocaproate (M00432)
* dTDP-L-Rha biosynthesis, Glc-1P => dTDP-L-Rha (M00793)
